Aedes_orthofinder_Recon3D (natJimenez/eukaryo_methods): Nucleotide Salvage Pathway
Organism: Homo sapiens
68 reactions and 51 genes.
The model file names no subsystems; reactions are grouped by the subsystem or pathway that their identifiers have in BiGG, VMH, KEGG or MetaCyc, so a group may be only a fragment of its pathway.

- GTP + H2O → GMP + H+ + Diphosphate in the cytosol. Nucleoside triphosphate pyrophosphorylase (gtp) (EC 3.6.1.8, 3.6.1.-, 3.6.1.9), encoded by 5570828.
- ATP + GMP ⇌ ADP + GDP in the cytosol. Guanylate kinase (GMP:ATP) (EC 2.7.4.8), encoded by 5574237.
- GMP + H2O → Guanosine + Phosphate in the cytosol. 5'-nucleotidase (GMP) (EC 3.1.3.5), encoded by (5567111) or (5573774) or (5574223).
- Guanosine + Phosphate ⇌ Guanine + Alpha-D-Ribose 1-phosphate in the cytosol. Purine-nucleoside phosphorylase (Guanosine) (EC 2.4.2.15, 2.4.2.1), encoded by 5574096.
- Deoxyguanosine + Phosphate ⇌ 2-Deoxy-D-ribose 1-phosphate + Guanine in the cytosol. Purine-nucleoside phosphorylase (Deoxyguanosine) (EC 2.4.2.1, 2.4.2.4), encoded by 5574096.
- Deoxyuridine + Phosphate ⇌ 2-Deoxy-D-ribose 1-phosphate + Uracil in the cytosol. Deoxyuridine phosphorylase (EC 2.4.2.3, 2.4.2.1, 2.4.2.4, 2.4.2.2), encoded by 5574096.
- Deoxyinosine + Phosphate ⇌ 2-Deoxy-D-ribose 1-phosphate + Hypoxanthine in the cytosol. Purine-nucleoside phosphorylase (Deoxyinosine) (EC 2.4.2.1, 2.4.2.4), encoded by 5574096.
- Deoxyadenosine + Phosphate ⇌ 2-Deoxy-D-ribose 1-phosphate + Adenine in the cytosol. Purine-nucleoside phosphorylase (Deoxyadenosine) (EC 2.4.2.1), encoded by 5574096.
- Adenosine + Phosphate ⇌ Adenine + Alpha-D-Ribose 1-phosphate in the cytosol. Purine-nucleoside phosphorylase (Adenosine) (EC 2.4.2.1), encoded by 5574096.
- Adenine + 5-Phospho-alpha-D-ribose 1-diphosphate → AMP + Diphosphate in the cytosol. Adenine phosphoribosyltransferase (EC 2.4.2.8, 2.4.2.7), encoded by 5579863.
- Phosphate + Uridine ⇌ Alpha-D-Ribose 1-phosphate + Uracil in the cytosol. Pyrimidine-nucleoside phosphorylase (uracil) (EC 2.4.2.3, 2.4.2.2), encoded by (5567097) or (5567097).
- Inosine + Phosphate ⇌ Hypoxanthine + Alpha-D-Ribose 1-phosphate in the cytosol. Purine-nucleoside phosphorylase (Inosine) (EC 2.4.2.15, 2.4.2.1), encoded by 5574096.
- H2O + Hypoxanthine + Nicotinamide adenine dinucleotide ⇌ H+ + Nicotinamide adenine dinucleotide - reduced + Xanthine in the cytosol. Hypoxanthine dehydrogenase (EC 1.17.1.4), encoded by 5575671.
- Phosphate + Xanthosine ⇌ Alpha-D-Ribose 1-phosphate + Xanthine in the cytosol. Purine-nucleoside phosphorylase (Xanthosine) (EC 2.4.2.1, 2.4.2.-), encoded by 5574096.
- H2O + Nicotinamide adenine dinucleotide + Xanthine → H+ + Nicotinamide adenine dinucleotide - reduced + Urate in the cytosol. Xanthine dehydrogenase (EC 1.17.1.4), encoded by 5575671.
- 5-Phospho-alpha-D-ribose 1-diphosphate + Uracil → Diphosphate + UMP in the cytosol. Uracil phosphoribosyltransferase (EC 2.4.2.9), encoded by 5577083.
- H2O + UMP → Phosphate + Uridine in the cytosol. 5'-nucleotidase (UMP) (EC 3.1.3.5), encoded by 5573774.
- GTP + Uridine → GDP + H+ + UMP in the cytosol. Uridine kinase (GTP:Uridine) (EC 2.7.1.48), encoded by (5571454) or (5574636).
- ATP + UMP ⇌ ADP + UDP in the cytosol. UMP kinase (EC 2.7.4.4, 2.7.4.22, 2.7.4.14), encoded by 5570159.
- ATP + Uridine → ADP + H+ + UMP in the cytosol. Uridine kinase  ATPUridine (EC 2.7.1.48, 2.7.1.213), encoded by (5571454) or (5574636).
- Guanine + H2O + H+ → Ammonium + Xanthine in the cytosol. Guanine deaminase (EC 3.5.4.3), encoded by 5577642.
- ATP + UDP ⇌ ADP + UTP in the cytosol. Nucleoside-diphosphate kinase (ATP:UDP) (EC 2.7.4.6), encoded by (5564110) or (5574391) or (5574391).
- Reduced thioredoxin + UTP ⇌ DUTP + H2O + Oxidized thioredoxin in the cytosol. Ribonucleoside triphosphate reductase  UTP (EC 1.17.4.2), encoded by 5573705 and 110680439.
- ATP + DUDP ⇌ ADP + DUTP in the cytosol. Nucleoside-diphosphate kinase (ATP:dUDP) (EC 2.7.4.6), encoded by (5564110) or (5574391) or (5574391).
- DATP + H2O + Oxidized thioredoxin → ATP + Reduced thioredoxin in the cytosol. Ribonucleoside triphosphate reductase  ATP (EC 1.17.4.2), encoded by 5573705 and 110680439.
- GTP + Reduced thioredoxin ⇌ DGTP + H2O + Oxidized thioredoxin in the cytosol. Ribonucleoside triphosphate reductase  GTP (EC 1.17.4.2), encoded by 5573705 and 110680439.
- ATP + DGDP ⇌ ADP + DGTP in the cytosol. Nucleoside-diphosphate kinase (ATP:dGDP) (EC 2.7.4.6), encoded by (5564110) or (5574391) or (5574391).
- CTP + Reduced thioredoxin ⇌ DCTP + H2O + Oxidized thioredoxin in the cytosol. Ribonucleoside triphosphate reductase  CTP (EC 1.17.4.2), encoded by 5573705 and 110680439.
- ATP + DCDP ⇌ ADP + DCTP in the cytosol. Nucleoside-diphosphate kinase (ATP:dCDP) (EC 2.7.4.6), encoded by (5564110) or (5574391) or (5574391).
- GDP + Reduced thioredoxin → DGDP + H2O + Oxidized thioredoxin in the cytosol. Ribonucleoside-diphosphate reductase (GDP) (EC 1.17.4.1), encoded by (5573705 and 110680439) or (5573705).
- ATP + DGMP ⇌ ADP + DGDP in the cytosol. Deoxyguanylate kinase (dGMP:ATP) (EC 2.7.4.13, 2.7.4.12, 2.7.4.8), encoded by 5574237.
- CDP + Reduced thioredoxin → DCDP + H2O + Oxidized thioredoxin in the cytosol. Ribonucleoside-diphosphate reductase (CDP) (EC 1.17.4.1), encoded by (5573705 and 110680439) or (5573705).
- ATP + DCMP ⇌ ADP + DCDP in the cytosol. Cytidylate kinase (dCMP) (EC 2.7.4.13, 2.7.4.14, 2.7.4.25), encoded by 5570159.
- Reduced thioredoxin + UDP → DUDP + H2O + Oxidized thioredoxin in the cytosol. Ribonucleoside-diphosphate reductase (UDP) (EC 1.17.4.1), encoded by (5573705 and 110680439) or (5573705).
- ADP + Reduced thioredoxin → DADP + H2O + Oxidized thioredoxin in the cytosol. Ribonucleoside-diphosphate reductase (ADP) (EC 1.17.4.1), encoded by (5573705 and 110680439) or (5573705).
- ATP + DAMP ⇌ ADP + DADP in the cytosol. Deoxyadenylate kinase (EC 2.7.4.11, 2.7.4.13, 2.7.4.3), encoded by 5576745.
- ATP + DADP ⇌ ADP + DATP in the cytosol. Nucleoside-diphosphate kinase (ATP:dADP) (EC 2.7.4.6), encoded by (5564110) or (5574391) or (5574391).
- ATP + H+ + Nicotinate D-ribonucleotide → Deamino-NAD+ + Diphosphate in the cytosol. Nicotinate-nucleotide adenylyltransferase (EC 2.7.7.18, 2.7.7.1), encoded by 5569774.
- H2O + Xanthosine 5'-phosphate → Phosphate + Xanthosine in the cytosol. 5'-nucleotidase (XMP) (EC 3.1.3.5), encoded by (5567111) or (5573774) or (5574223).
- ATP + CMP ⇌ ADP + CDP in the cytosol. Cytidylate kinase (CMP) (EC 2.7.4.25, 2.7.4.14), encoded by 5570159.
- ATP + CDP ⇌ ADP + CTP in the cytosol. Nucleoside-diphosphate kinase (ATP:CDP) (EC 2.7.4.6), encoded by (5564110) or (5574391) or (5574391).
- ATP → CAMP + Diphosphate in the cytosol. Adenylate cyclase (EC 4.6.1.1), encoded by (5574681) or (5571858) or (5563558) or (5571159) or (23687681).
- CAMP + H2O → AMP + H+ in the cytosol. 3',5'-cyclic-nucleotide phosphodiesterase (EC 3.1.4.53, 3.1.4.17), encoded by (5571510) or (5578034) or (5578034) or (5573499) or (5578894) or (5570905) or (5573499).
- DCMP + H2O → Deoxycytidine + Phosphate in the cytosol. 5'-nucleotidase (dCMP) (EC 3.1.3.5, 3.1.3.89), encoded by (5573774) or (5574223).
- Deoxycytidine + H2O + H+ → Deoxyuridine + Ammonium in the cytosol. Deoxycytidine deaminase (EC 3.5.4.5), encoded by 110680422 and 5568079.
- ATP + Deoxyuridine → ADP + DUMP + H+ in the cytosol. Deoxyuridine kinase (ATP:Deoxyuridine) (EC 2.7.1.145, 2.7.1.21), encoded by 5579214.
- DUMP + 5,10-Methylenetetrahydrofolate → 7,8-Dihydrofolate + DTMP in the cytosol. Thymidylate synthase (EC 2.1.1.45), encoded by 5577671.
- ATP + DTMP → ADP + DTDP in the cytosol. DTMP kinase (EC 2.7.4.13, 2.7.4.12, 2.7.4.9), encoded by 5569622.
- DTDP + H+ + Phosphoenolpyruvate ⇌ DTTP + Pyruvate in the cytosol. RE2954, encoded by 5565629.
- ATP + DTDP ⇌ ADP + DTTP in the cytosol. Nucleoside-diphosphate kinase (ATP:dTDP) (EC 2.7.4.6), encoded by (5564110) or (5574391) or (5574391).
- DTMP + H2O → Phosphate + Thymidine in the cytosol. 5'-nucleotidase (dTMP) (EC 3.1.3.35, 3.1.3.89, 3.1.3.5), encoded by (5567111) or (5573774) or (5574223).
- ATP + Thymidine → ADP + DTMP + H+ in the cytosol. Thymidine kinase (ATP:thymidine) (EC 2.7.1.145, 2.7.1.21), encoded by 5579214.
- DUMP + H2O → Deoxyuridine + Phosphate in the cytosol. 5'-nucleotidase (dUMP) (EC 3.1.3.5, 3.1.3.89), encoded by 5573774.
- ATP + GDP ⇌ ADP + GTP in the cytosol. Nucleoside-diphosphate kinase (ATP:GDP) (EC 2.7.4.6), encoded by (5564110) or (5574391) or (5574391).
- CMP + H2O → Cytidine + Phosphate in the cytosol. 5'-nucleotidase (CMP) (EC 3.1.3.5, 3.1.3.91), encoded by (5573774) or (5567111) or (5574223).
- Cytidine + H2O + H+ → Ammonium + Uridine in the cytosol. Cytidine deaminase (EC 3.5.4.5), encoded by 110680422 and 5568079.
- ATP + Cytidine → ADP + CMP + H+ in the cytosol. ATP:cytidine 5'-phosphotransferase (EC 2.7.1.48, 2.7.1.213), encoded by 5571454.
- Cytidine + GTP → CMP + GDP + H+ in the cytosol. Cytidine kinase (GTP) (EC 2.7.1.48, 2.7.1.213), encoded by (5570121) or (5568730).
- DAMP + H2O → Deoxyadenosine + Phosphate in the cytosol. 5'-nucleotidase (dAMP) (EC 3.1.3.5, 3.1.3.89), encoded by (5567111) or (5573774) or (5574223).
- AMP + H2O → Adenosine + Phosphate in the cytosol. 5'-nucleotidase (AMP) (EC 3.1.3.5), encoded by (5567111) or (5573774).
- Adenosine + ATP → ADP + AMP + H+ in the cytosol. Adenosine kinase (EC 2.7.1.74, 2.7.1.20), encoded by (5568600) or (5568600).
- DGMP + H2O → Deoxyguanosine + Phosphate in the cytosol. 5'-nucleotidase (dGMP) (EC 3.1.3.5, 3.1.3.89), encoded by (5567111) or (5573774) or (5574223).
- GTP → 3',5'-Cyclic GMP + Diphosphate in the cytosol. Guanylate cyclase (EC 4.6.1.2, 4.6.1.1), encoded by (5579939) or (5567617 and 5570698).
- 3',5'-Cyclic GMP + H2O → GMP + H+ in the cytosol. 3',5'-cyclic-nucleotide phosphodiesterase (EC 3.1.4.35, 3.1.4.17), encoded by (110681327 and 110679574) or (5572215) or (5573499) or (5572215) or (5564986) or (5578894) or (5567972) or (5568387) or (5573499) or (5570905) or (5572215) or (5567972) or (5568943) or (5564986) or (5570431) or (5572215) or (5572215) or (5564986) or (5578749) or (5572215).
- DITP(4-) + H2O → DIMP C10H12N4O7P + H+ + Diphosphate in the cytosol. Nucleoside triphosphate pyrophosphorylase (ditp) (EC 3.6.1.66, 3.6.1.-), encoded by (5570828) or (5570828).
- H2O + ITP → H+ + IMP + Diphosphate in the cytosol. Nucleoside triphosphate pyrophosphorylase (itp) (EC 3.6.1.8, 3.6.1.-, 3.6.1.9), encoded by (5570828) or (5570828).
- H2O + IMP → Inosine + Phosphate in the cytosol. 5'-nucleotidase (IMP) (EC 3.1.3.5, 3.1.3.99), encoded by (5567111) or (5573774) or (5574223).
- AMP + ATP ⇌ 2 ADP in the cytosol. Adenylate kinase (EC 2.7.4.3), encoded by 5576745.